AGORA2 Campylobacter jejuni subsp jejuni LMG 9872: genome-scale metabolic model of Campylobacter jejuni subsp jejuni LMG 9872 (version 2.01)
AGORA2 reconstructs the metabolism of human-associated microbes: drafts from KBase/ModelSEED refined with the DEMETER pipeline (Heinken et al. 2023, PMID 36658342).

The model has 1329 reactions, 1354 metabolites and 687 genes. Metabolites by compartment: cytosol 1136, extracellular space 109, periplasm 109.

Subsystems (reactions, genes):
- Transport, periplasmatic: 207, 0
- Glycerophospholipid metabolism: 137, 32
- Exchange/demand reaction: 126, 106
- Fatty acid synthesis: 100, 6
- Nucleotide interconversion: 51, 32
- Lipopolysaccharide biosynthesis: 30, 20
- Folate metabolism: 29, 23
- Arginine and proline metabolism: 27, 30
- Cell wall biosynthesis: 25, 31
- Xenobiotics metabolism: 25, 17
- Reactions with no subsystem: 25, 14
- Valine, leucine, and isoleucine metabolism: 23, 15
- Citric acid cycle: 19, 22
- Ubiquinone and other terpenoid-quinone biosynthesis: 19, 8
- Peptide metabolism: 18, 3
- Lysine metabolism: 17, 22
- Glycolysis/gluconeogenesis: 17, 15
- Methionine and cysteine metabolism: 16, 16
- Biotin metabolism: 15, 6
- Terpenoid backbone biosynthesis: 15, 10
- Vitamin B6 metabolism: 14, 13
- Glycine, serine, alanine, and threonine metabolism: 14, 16
- Histidine metabolism: 14, 13
- Flavonoid, isoflavonoid, and polyphenol metabolism: 14, 7
- Tryptophan metabolism: 13, 17
- CoA synthesis: 12, 9
- Miscellaneous: 11, 13
- Vitamin B12 metabolism: 11, 2
- Purine synthesis: 11, 15
- Vitamin B2 metabolism: 11, 11
- Phenylalanine metabolism: 11, 14
- Pyruvate metabolism: 10, 13
- Thiamine metabolism: 10, 14
- Glutamate metabolism: 10, 12
- NAD metabolism: 10, 10
- Pyrimidine catabolism: 9, 6
- Pentose phosphate pathway: 9, 13
- Alanine and aspartate metabolism: 9, 12
- Pyrimidine synthesis: 9, 12
- Urea cycle: 8, 8
- Aminosugar metabolism: 8, 10
- Heme synthesis: 8, 9
- Tyrosine metabolism: 7, 10
- Pentose and glucuronate interconversions: 7, 7
- Glutathione metabolism: 7, 5
- Propanoate metabolism: 7, 10
- Fructose and mannose metabolism: 7, 10
- Sulfur metabolism: 6, 8
- Beta-alanine metabolism: 5, 8
- Purine catabolism: 5, 6
- Nucleotide sugar metabolism: 5, 8
- Drug metabolism: 5, 1
- Glyoxylate and dicarboxylate metabolism: 5, 5
- Inositol phosphate metabolism: 5, 5
- N-glycan degradation: 4, 4
- Phenylpropanoid biosynthesis: 4, 2
- O-glycan degradation: 4, 1
- Vitamin A metabolism: 4, 4
- Zeatin biosynthesis: 3, 3
- Galactose metabolism: 3, 9
- Tetrahydrobiopterin metabolism: 3, 3
- Cholesterol metabolism: 3, 2
- Methane metabolism: 3, 2
- Others: 3, 4
- ROS detoxification: 3, 9
- Unassigned: 3, 2
- Ascorbate and aldarate metabolism: 2, 4
- Benzoate degradation: 2, 3
- Aminobenzoate degradation: 2, 3
- Fatty acid oxidation: 2, 4
- Nucleotide salvage pathway: 2, 4
- Atrazine degradation: 2, 2
- Squalene and cholesterol synthesis: 2, 3
- Bile acid metabolism: 2, 0
- tRNA Charging: 2, 3
- Geraniol degradation: 2, 3
- Taurine and hypotaurine metabolism: 2, 4
- Histone phosphorylation: 2, 4
- Limonene and pinene degradation: 2, 2
- Butanoate metabolism: 1, 1
- Plant polysaccharide degradation: 1, 1
- Steroid metabolism: 1, 1
- Transport, extracellular: 1, 0
- C5-branched dibasic acid metabolism: 1, 2
- Toluene degradation: 1, 1
- Nicotine degradation: 1, 1
- Naphthalene degradation: 1, 1
- Cyanoamino acid metabolism: 1, 2
- Oxidative phosphorylation: 1, 2
- Carbon fixation in photosynthetic organisms: 1, 1
- Starch and sucrose metabolism: 1, 3
- Isoquinoline alkaloid biosynthesis: 1, 1
- Selenoamino acid metabolism: 1, 1
- Bile acid synthesis: 1, 1